One subsystem of AGORA2 Enterococcus mundtii CRL35, a genome-scale metabolic model of Enterococcus mundtii CRL35, version 2.01: 5 reactions and 4 genes.

- Dimethylallyl diphosphate + Isopentenyl diphosphate -> Geranyl diphosphate + Diphosphate in the cytosol. Dimethylallyltranstransferase (EC 2.5.1.1), encoded by unknown genes and AK89_RS10510 and unknown gene.
- Geranyl diphosphate + Isopentenyl diphosphate -> Farnesyl diphosphate + Diphosphate in the cytosol. Geranyltranstransferase (EC 2.5.1.10), encoded by AK89_RS10510 and unknown genes.
- Farnesyl diphosphate + Isopentenyl diphosphate -> 2-trans,6-trans,10-trans-geranylgeranyl diphosphate(3-) + Diphosphate in the cytosol. Farnesyltranstransferase (EC 2.5.1.29), encoded by AK89_RS09320 or AK89_RS09325.
- Farnesyl diphosphate + Isopentenyl diphosphate -> Diphosphate + trans,trans,cis-Geranylgeranyl diphosphate in the cytosol. Farnesyltranstransferase (Trans, Trans, Cis-Geranylgeranyl Diphosphate-Generating) (EC 2.5.1.-), encoded by AK89_RS02590.
- CoA + (R)-mevalonate + 2 NADP+ <-> 2 H+ + Hydroxymethylglutaryl-CoA + 2 NADPH in the cytosol. (R)-Mevalonate:NADP+ Oxidoreductase (Coa Acylating) (EC 1.1.1.34), no gene assigned.

Genes: AK89_RS10510, AK89_RS09320, AK89_RS09325, AK89_RS02590

Subsystem: Cholesterol metabolism